One subsystem of Escherichia coli SE11 (cgj-tang/MAMBO_MCMC_run), a genome-scale metabolic model of Escherichia coli SE11: 9 reactions and 7 genes.
The model file names no subsystems; reactions are grouped by the subsystem or pathway that their identifiers have in BiGG, VMH, KEGG or MetaCyc, so a group may be only a fragment of its pathway.

1. 3-Hydroxyphenylacetate,NADH:oxygen oxidoreductase (3-hydroxylating), EC 1.14.13.3
   3-Hydroxyphenylacetate + H+ + NADH + O2 => (3,4-dihydroxyphenyl)acetate + H2O + NAD+  (cytosol)
   Genes: 6666666.59080.peg.4863 [g16]

2. 4 carboxy 2 hydroxymuconate 6 semialdehyde dehydrogenase, EC 1.1.1.312
   5-Carboxymethyl-2-hydroxymuconate semialdehyde + H2O + NAD+ => 5-Carboxymethyl-2-hydroxymuconate + 2 H+ + NADH  (cytosol)
   Genes: 6666666.59080.peg.4870 [g26]

3. 5 carboxymethyl 2 hydroxymuconate delta isomerase, EC 5.3.3.10
   5-Carboxymethyl-2-hydroxymuconate <=> 5-Carboxy-2-oxohept-3-enedioate  (cytosol)
   Genes: 6666666.59080.peg.4868 [g32]

4. 5 carboxy 2 oxohept 3 enedioate decarboxylation, EC 4.1.1.68
   5-Carboxy-2-oxohept-3-enedioate + H+ => 2-Hydroxyhepta-2-4-dienedioate + CO2  (cytosol)
   Genes: 6666666.59080.peg.4871 [g31]

5. 2-hydroxyhepta-2,4-diene-1,7-dioate isomerase, EC 4.1.1.68
   2-Hydroxyhepta-2-4-dienedioate <=> 2-Oxohept-3-ene-1,7-dioate  (cytosol)
   Genes: 6666666.59080.peg.4871 [g31]

6. 2-oxo-hept-3-ene-1,7-dioate hydratase, EC 4.2.1.-
   2-Oxohept-3-ene-1,7-dioate + H2O => 2,4-Dihydroxyhept-2-enedioate  (cytosol)
   Genes: 6666666.59080.peg.4867 [g820]

7. 4-hydroxyphenylacetate,nadh[c]:oxygen oxidoreductase (3-hydroxylating), EC 1.14.13.3
   4-hydroxyphenylacetate + H+ + NADH + O2 => (3,4-dihydroxyphenyl)acetate + H2O + NAD+  (cytosol)
   Genes: 6666666.59080.peg.4863 [g16]

8. Arogenate dehydrogenase (NAD+), EC 1.3.1.43
   L-Arogenate + NAD+ <=> CO2 + NADH + L-tyrosine  (cytosol)
   Genes: 6666666.59080.peg.3086 [g258]

9. Tyramine:oxygen oxidoreductase(deaminating)(flavin-containing) (cytosol), EC 1.4.3.6
   H2O + O2 + tyraminium => (4-hydroxyphenyl)acetaldehyde + Hydrogen peroxide + Ammonium  (cytosol)
   Genes: 6666666.59080.peg.1626 [g44]

Subsystem: Tyrosine metabolism